One subsystem of data_sd07 (SysBioInra/RBApy), a genome-scale metabolic model of Synechocystis sp. PCC 6803: 6 reactions and 6 genes.

- Acetyl-CoA + D-Glucosamine 1-phosphate -> H+ + CoA + N-Acetyl-D-glucosamine 1-phosphate in the cytosplasm. glucosamine-1-phosphate N-acetyltransferase (EC 2.3.1.157), encoded by sll0899.
- H+ + UTP + N-Acetyl-D-glucosamine 1-phosphate -> Diphosphate + UDP-N-acetyl-D-glucosamine in the cytosplasm. UDP-N-acetylglucosamine diphosphorylase (EC 2.7.7.23), encoded by sll0899.
- H2O + UDP-N-acetyl-D-glucosamine <-> H+ + UDP + N-Acetyl-D-mannosamine in the cytosplasm. UDP-N-acetyl-D-glucosamine 2-epimerase (Hydrolysis) (EC 5.1.3.14), encoded by slr0624.
- Phosphoenolpyruvate + UDP-N-acetyl-D-glucosamine -> Phosphate + UDP-N-acetyl-3-O-(1-carboxyvinyl)-D-glucosamine in the cytosplasm. UDP-N-acetylglucosamine 1-carboxyvinyltransferase (EC 2.5.1.7), encoded by slr0017.
- H+ + NADPH + UDP-N-acetyl-3-O-(1-carboxyvinyl)-D-glucosamine -> NADP+ + UDP-N-acetylmuramate in the cytosplasm. UDP-N-acetylenolpyruvoylglucosamine reductase (EC 1.1.1.158), encoded by slr1424.
- D-Glucosamine 1-phosphate <-> D-Glucosamine 6-phosphate in the cytosplasm. phosphoglucosamine mutase (EC 5.4.2.10), encoded by sll0726 or sll1758.

Subsystem: Aminosugars metabolism